Taurine and hypotaurine metabolism in Dickeya dadantii (strain Ech703)
Subsystem of Path2Models BMID000000141100, a genome-scale metabolic model of Dickeya dadantii (strain Ech703). It holds 7 reactions and 16 genes.
The model assigns no subsystems; reactions are grouped by the KEGG pathway of their KEGG reaction, so a group may be only a fragment of its pathway. Arrows are two-way because the pipeline did not curate directions.

- CoA + acetyl phosphate(2-) <=> acetyl-CoA(4-) + phosphate in the intracellular. acetyl-CoA:phosphate acetyltransferase (EC 2.3.1.8), encoded by Dd703_2560 or MetaCyc_GHJU_2605_MONOMER.
- taurine + (5-L-Glutamyl)-peptide <=> a peptide + 5-Glutamyl-taurine in the intracellular. (5-L-glutamyl)-peptide:taurine 5-glutamyltransferase (EC 2.3.2.2), encoded by Dd703_0905 or Dd703_2481 or Dd703_2623.
- acetyl phosphate(2-) + ADP <=> acetate + ATP in the intracellular. ATP:acetate phosphotransferase (EC 2.7.2.1, 2.7.2.15), encoded by Dd703_2559 or MetaCyc_GHJU_2604_MONOMER.
- H2O + L-alanine zwitterion + NAD(+) <=> H(+) + NADH(2-) + NH4(+) + pyruvate in the intracellular. L-Alanine:NAD+ oxidoreductase (deaminating) (EC 1.4.1.1), encoded by Dd703_2553.
- H2O + NAD(+) + L-glutamate <=> H(+) + NADH(2-) + NH4(+) + 2-oxoglutarate in the intracellular. L-glutamate:NAD+ oxidoreductase (deaminating) (EC 1.4.1.2, 1.4.1.3, 1.4.1.4), encoded by Dd703_1230 or Dd703_0044 or Dd703_1457 or Dd703_1635 or Dd703_3633 or Dd703_3634.
- 2-oxoglutarate + taurine <=> sulfoacetaldehyde + L-glutamate in the intracellular. taurine:2-oxoglutarate aminotransferase (EC 2.6.1.55), encoded by Dd703_0034.
- H(+) + sulfoacetaldehyde + NADPH <=> 2-hydroxyethane-1-sulfonate + NADP(+) in the intracellular. isethionate:NADP+ oxidoreductase (EC 1.1.1.313, 1.1.1.-), encoded by Dd703_0033.